# 2-Oxocarboxylic acid metabolism - Leucobacter sp. HNU
KEGG pathway leuc01210
Organism: Leucobacter sp. HNU (Prokaryotes > Bacteria > Actinomycetota > Leucobacter)
The steps and any description are KEGG's general ones. This genome's genes are matched to them by orthology.
Only part of this genome's gene assignments is listed here.
Class: Pathway map

2-Oxocarboxylic acids, also called 2-oxo acids and alpha-keto acids, are the most elementary set of metabolites that includes pyruvate (2-oxopropanoate), 2-oxobutanoate, oxaloacetate (2-oxosuccinate) and 2-oxoglutarate. This diagram illustrates the architecture of chain extension and modification reaction modules for 2-oxocarboxylic acids. The chain extension module RM001 is a tricarboxylic pathway where acetyl-CoA derived carbon is used to extend the chain length by one. The chain modification modules RM002 (including RM032) and RM033, together with a reductive amination step (RC00006 or RC00036), generate basic and branched-chain amino acids, respectively. The modification module RM030 is used in the biosynthesis of glucosinolates, a class of plant secondary metabolites, for conversion to oxime followed by addition of thio-glucose moiety. Furthermore, the chain extension from 2-oxoadipate to 2-oxosuberate is followed by coenzyme B biosynthesis in methonogenic archaea.

Valine/isoleucine biosynthesis, pyruvate => valine / 2-oxobutanoate => isoleucine (module M00019, complete in this genome)
Step 1: Pyruvate => (S)-2-Acetolactate. (S)-2-Acetolactate + CO2 <=> 2 Pyruvate (R00226, EC 2.2.1.6). Catalysed by acetolactate synthase I/III small subunit: ilvN (AB3K78_08220).
Step 2: (S)-2-Acetolactate <=> 3-Hydroxy-3-methyl-2-oxobutanoic acid (R05071, EC 1.1.1.86). Catalysed by ketol-acid reductoisomerase: ilvC (AB3K78_08215).
Step 3: 3-Hydroxy-3-methyl-2-oxobutanoic acid => (R)-2,3-Dihydroxy-3-methylbutanoate. (R)-2,3-Dihydroxy-3-methylbutanoate + NADP+ <=> 3-Hydroxy-3-methyl-2-oxobutanoic acid + NADPH + H+ (R04440, EC 1.1.1.86). Catalysed by ketol-acid reductoisomerase: ilvC.
- Alternative to steps 2-3: (S)-2-Acetolactate => (R)-2,3-Dihydroxy-3-methylbutanoate. (R)-2,3-Dihydroxy-3-methylbutanoate + NADP+ <=> (S)-2-Acetolactate + NADPH + H+ (R04439, EC 1.1.1.86). Catalysed by ketol-acid reductoisomerase: ilvC.
Step 4: (R)-2,3-Dihydroxy-3-methylbutanoate => 3-Methyl-2-oxobutanoic acid. (R)-2,3-Dihydroxy-3-methylbutanoate <=> 3-Methyl-2-oxobutanoic acid + H2O (R04441, EC 4.2.1.9). Catalysed by dihydroxy-acid dehydratase: ilvD (AB3K78_08230), ilvD (AB3K78_11240).
Step 5: 3-Methyl-2-oxobutanoic acid <=> L-Valine. Reaction R01214.
Step 6: New starting compound: 2-Oxobutanoate => (S)-2-Aceto-2-hydroxybutanoate. Pyruvate + 2-Oxobutanoate <=> (S)-2-Aceto-2-hydroxybutanoate + CO2 (R08648, EC 2.2.1.6). Catalysed by acetolactate synthase I/III small subunit: ilvN.
Step 7: (S)-2-Aceto-2-hydroxybutanoate <=> (R)-3-Hydroxy-3-methyl-2-oxopentanoate (R05069, EC 1.1.1.86). Catalysed by ketol-acid reductoisomerase: ilvC.
Step 8: (R)-3-Hydroxy-3-methyl-2-oxopentanoate => (R)-2,3-Dihydroxy-3-methylpentanoate. (R)-2,3-Dihydroxy-3-methylpentanoate + NADP+ <=> (R)-3-Hydroxy-3-methyl-2-oxopentanoate + NADPH + H+ (R05068, EC 1.1.1.86). Catalysed by ketol-acid reductoisomerase: ilvC.
Step 9: (R)-2,3-Dihydroxy-3-methylpentanoate => (S)-3-Methyl-2-oxopentanoic acid. (R)-2,3-Dihydroxy-3-methylpentanoate <=> (S)-3-Methyl-2-oxopentanoic acid + H2O (R05070, EC 4.2.1.9). Catalysed by dihydroxy-acid dehydratase: ilvD.
Step 10: (S)-3-Methyl-2-oxopentanoic acid <=> L-Isoleucine. Reaction R02199.

Citrate cycle, first carbon oxidation, oxaloacetate => 2-oxoglutarate (module M00010, complete in this genome)
Step 1: Oxaloacetate + Acetyl-CoA => Citrate. Reaction R00351.
Step 2: Citrate => Isocitrate. Citrate <=> cis-Aconitate + H2O (R01325, EC 4.2.1.3). Catalysed by aconitate hydratase A / 2-methylisocitrate dehydratase: acnA (AB3K78_05485). Then: Isocitrate <=> cis-Aconitate + H2O (R01900, EC 4.2.1.3). Catalysed by aconitate hydratase A / 2-methylisocitrate dehydratase: acnA. Alternatively: Citrate <=> Isocitrate (R01324, EC 4.2.1.3). Catalysed by aconitate hydratase A / 2-methylisocitrate dehydratase: acnA.
Step 3: Isocitrate => 2-Oxoglutarate. Reaction R01899 then R00268 or R00267 or R00709.

Further reactions
- N-Acetyl-L-glutamate 5-phosphate => N-Acetyl-L-glutamate 5-semialdehyde. N-Acetyl-L-glutamate 5-semialdehyde + Orthophosphate + NADP+ <=> N-Acetyl-L-glutamate 5-phosphate + NADPH + H+ (R03443, EC 1.2.1.38). Catalysed by N-acetyl-gamma-glutamyl-phosphate reductase: argC (AB3K78_07710).
- (R)-2-Methylmalate => 2-Methylmaleate. (R)-2-Methylmalate <=> 2-Methylmaleate + H2O (R03896, EC 4.2.1.35). Catalysed by 3-isopropylmalate/(R)-2-methylmalate dehydratase large subunit: leuC (AB3K78_03835); 3-isopropylmalate/(R)-2-methylmalate dehydratase small subunit: leuD (AB3K78_03840).
- 2-Methylmaleate => D-erythro-3-Methylmalate. 2-Methylmaleate + H2O <=> D-erythro-3-Methylmalate (R03898, EC 4.2.1.35). Catalysed by 3-isopropylmalate/(R)-2-methylmalate dehydratase large subunit: leuC; 3-isopropylmalate/(R)-2-methylmalate dehydratase small subunit: leuD.
- alpha-Isopropylmalate => 2-Isopropylmaleate. alpha-Isopropylmalate <=> 2-Isopropylmaleate + H2O (R03968, EC 4.2.1.33). Catalysed by 3-isopropylmalate/(R)-2-methylmalate dehydratase large subunit: leuC; 3-isopropylmalate/(R)-2-methylmalate dehydratase small subunit: leuD.
- 2-Isopropylmaleate => (2R,3S)-3-Isopropylmalate. (2R,3S)-3-Isopropylmalate <=> 2-Isopropylmaleate + H2O (R04001, EC 4.2.1.33). Catalysed by 3-isopropylmalate/(R)-2-methylmalate dehydratase large subunit: leuC; 3-isopropylmalate/(R)-2-methylmalate dehydratase small subunit: leuD.
- 2-Oxoglutarate <=> L-Glutamate. L-Alanine + 2-Oxoglutarate <=> Pyruvate + L-Glutamate (R00258, EC 2.6.1.2). Catalysed by alanine-synthesizing transaminase: AB3K78_13230.
- 2-Oxoglutarate => Succinyl-CoA. 2-Oxoglutarate + CoA + NAD+ <=> Succinyl-CoA + CO2 + NADH + H+ (R08549, EC 1.2.1.105). Catalysed by dihydrolipoyl dehydrogenase: lpdA (AB3K78_05410).
- 2-Oxoadipate => Glutaryl-CoA. 2-Oxoadipate + CoA + NAD+ <=> Glutaryl-CoA + CO2 + NADH + H+ (R01933, EC 1.2.1.-). Catalysed by dihydrolipoyl dehydrogenase: lpdA.
- Pyruvate => Acetyl-CoA. Pyruvate + CoA + NAD+ <=> Acetyl-CoA + CO2 + NADH + H+ (R00209, EC 1.2.1.104). Catalysed by pyruvate dehydrogenase E1 component: aceE (AB3K78_06105); dihydrolipoyl dehydrogenase: lpdA.
- 3-Methyl-2-oxobutanoic acid => 2-Methylpropanoyl-CoA. 3-Methyl-2-oxobutanoic acid + CoA + NAD+ <=> 2-Methylpropanoyl-CoA + CO2 + NADH + H+ (R01210, EC 1.2.1.25). Catalysed by 2-oxoisovalerate dehydrogenase E1 component subunit alpha: AB3K78_14195; 2-oxoisovalerate dehydrogenase E1 component subunit beta: AB3K78_14190; dihydrolipoyl dehydrogenase: lpdA.
- (S)-3-Methyl-2-oxopentanoic acid => (S)-2-Methylbutanoyl-CoA. (S)-3-Methyl-2-oxopentanoic acid + CoA + NAD+ <=> (S)-2-Methylbutanoyl-CoA + CO2 + NADH + H+ (R03171, EC 1.2.1.25). Catalysed by 2-oxoisovalerate dehydrogenase E1 component subunit alpha: AB3K78_14195; 2-oxoisovalerate dehydrogenase E1 component subunit beta: AB3K78_14190; dihydrolipoyl dehydrogenase: lpdA.
- alpha-Isopropylmalate => (2R,3S)-3-Isopropylmalate. (2R,3S)-3-Isopropylmalate <=> alpha-Isopropylmalate (R10170, EC 4.2.1.33). Catalysed by 3-isopropylmalate/(R)-2-methylmalate dehydratase large subunit: leuC; 3-isopropylmalate/(R)-2-methylmalate dehydratase small subunit: leuD.
- 4-Methyl-2-oxopentanoate => 3-Methylbutanoyl-CoA. 4-Methyl-2-oxopentanoate + CoA + NAD+ <=> 3-Methylbutanoyl-CoA + CO2 + NADH + H+ (R01651, EC 1.2.1.25). Catalysed by 2-oxoisovalerate dehydrogenase E1 component subunit alpha: AB3K78_14195; 2-oxoisovalerate dehydrogenase E1 component subunit beta: AB3K78_14190; dihydrolipoyl dehydrogenase: lpdA.
- 2-(2'-Methylthio)ethylmalic acid <=> 3-(2'-Methylthio)ethylmalic acid (R08620, EC 4.2.1.170). Catalysed by 3-isopropylmalate/(R)-2-methylmalate dehydratase large subunit: leuC.
- 2-(3'-Methylthio)propylmalic acid <=> 3-(3'-Methylthio)propylmalic acid (R08624, EC 4.2.1.170). Catalysed by 3-isopropylmalate/(R)-2-methylmalate dehydratase large subunit: leuC.
- 2-(4'-Methylthio)butylmalic acid <=> 3-(4'-Methylthio)butylmalic acid (R08628, EC 4.2.1.170). Catalysed by 3-isopropylmalate/(R)-2-methylmalate dehydratase large subunit: leuC.
- 2-(5'-Methylthio)pentylmalic acid <=> 3-(5'-Methylthio)pentylmalic acid (R08634, EC 4.2.1.170). Catalysed by 3-isopropylmalate/(R)-2-methylmalate dehydratase large subunit: leuC.
- 2-(6'-Methylthio)hexylmalic acid <=> 3-(6'-Methylthio)hexylmalic acid (R08641, EC 4.2.1.170). Catalysed by 3-isopropylmalate/(R)-2-methylmalate dehydratase large subunit: leuC.
- 2-(7'-Methylthio)heptylmalic acid <=> 3-(7'-Methylthio)heptylmalic acid (R08645, EC 4.2.1.170). Catalysed by 3-isopropylmalate/(R)-2-methylmalate dehydratase large subunit: leuC.

Modules complete in this genome
- Valine/isoleucine biosynthesis, pyruvate => valine / 2-oxobutanoate => isoleucine (M00019)
- Citrate cycle, first carbon oxidation, oxaloacetate => 2-oxoglutarate (M00010)
